Two-component system - Cutibacterium acnes SK137
KEGG pathway pak02020
Organism: Cutibacterium acnes SK137 (Prokaryotes > Bacteria > Actinomycetota > Cutibacterium)
The steps and any description are KEGG's general ones. This genome's genes are matched to them by orthology.
Class: Environmental Information Processing > Signal transduction

## Interactions and regulation (reference wiring, genes placed by orthology)
Orthophosphate is linked to HMPREF0675_3401 [senX3] (relation type not given).
HMPREF0675_3401 [senX3] activates HMPREF0675_3400 [regX3] by phosphorylation.
HMPREF0675_3400 [regX3] induces expression of pstS and HMPREF0675_3401 [senX3].
Potassium cation activates HMPREF0675_3123 [kdpD].
HMPREF0675_3123 [kdpD] activates HMPREF0675_3124 [kdpE] by phosphorylation.
HMPREF0675_3124 [kdpE] induces expression of kdpA, kdpB and kdpC.
HMPREF0675_3448 [desK] activates HMPREF0675_3449 [desR] by phosphorylation.
HMPREF0675_5167 [mprB] activates HMPREF0675_5166 [mprA] by phosphorylation.
HMPREF0675_5166 [mprA] induces expression of HMPREF0675_5385 [pepD].
HMPREF0675_4376 [mtrB] activates HMPREF0675_4377 [mtrA] by phosphorylation.
HMPREF0675_4377 [mtrA] induces expression of dnaA.

## Genes
HMPREF0675_3401: ATPase/histidine kinase/DNA gyrase B/HSP90 domain protein [K07768; EC 2.7.13.3]
HMPREF0675_3400: response regulator receiver domain protein [K07776]
pstS (HMPREF0675_3383): phosphate ABC transporter, phosphate-binding protein PstS [K02040]
HMPREF0675_3123: ATPase/histidine kinase/DNA gyrase B/HSP90 domain protein [K07646; EC 2.7.13.3]
HMPREF0675_3124: response regulator receiver domain protein [K07667]
kdpA (HMPREF0675_3120): K+-transporting ATPase, A subunit [K01546]
kdpB (HMPREF0675_3121): K+-transporting ATPase, B subunit [K01547; EC 7.2.2.6]
kdpC (HMPREF0675_3122): K+-transporting ATPase, C subunit [K01548]
HMPREF0675_4626: cytochrome oxidase assembly protein [K02259; EC 1.17.99.9]
HMPREF0675_3716: hypothetical protein [K02259; EC 1.17.99.9]
HMPREF0675_5167: ATPase/histidine kinase/DNA gyrase B/HSP90 domain protein [K07653; EC 2.7.13.3]
HMPREF0675_5166: response regulator receiver domain protein [K07669]
HMPREF0675_5385: trypsin [K08372; EC 3.4.21.-]
HMPREF0675_4376: ATPase/histidine kinase/DNA gyrase B/HSP90 domain protein [K07654; EC 2.7.13.3]
HMPREF0675_4377: response regulator receiver domain protein [K07670]
dnaA (HMPREF0675_3000): chromosomal replication initiator protein DnaA [K02313]
HMPREF0675_4976: HpcH/HpaI aldolase/citrate lyase family protein [K01644; EC 4.1.3.34]
HMPREF0675_3946: malic enzyme, NAD binding domain protein [K00027; EC 1.1.1.38]
HMPREF0675_3355: malic enzyme, NAD binding domain protein [K00027; EC 1.1.1.38]
HMPREF0675_3557: nitrate reductase, alpha subunit [K00370; EC 1.7.5.1, 1.7.99.-]
narH (HMPREF0675_3556): nitrate reductase, beta subunit [K00371; EC 1.7.5.1, 1.7.99.-]
narI (HMPREF0675_3554): respiratory nitrate reductase, gamma subunit [K00374; EC 1.7.5.1, 1.7.99.-]
narJ (HMPREF0675_3555): nitrate reductase molybdenum cofactor assembly chaperone [K00373]
HMPREF0675_3448: histidine kinase [K07778; EC 2.7.13.3]
HMPREF0675_3449: response regulator receiver domain protein [K07693]
HMPREF0675_3277: helicase/secretion neighborhood ATPase [K02283; EC 7.4.2.8]
HMPREF0675_3041: type II/IV secretion system protein [K02283; EC 7.4.2.8]
HMPREF0675_3278: hypothetical protein [K12510]
HMPREF0675_3043: bacterial type II secretion system domain protein F [K12511]
HMPREF0675_3731: glutamine synthetase, beta-grasp domain protein [K01915; EC 6.3.1.2]
glnA (HMPREF0675_3740): glutamine synthetase, type I [K01915; EC 6.3.1.2]
HMPREF0675_3269: cyclic nucleotide-binding domain protein [K10914]
HMPREF0675_3216: bacterial cytochrome ubiquinol oxidase [K00425; EC 7.1.1.7]
cydB (HMPREF0675_3215): cytochrome d ubiquinol oxidase, subunit II [K00426; EC 7.1.1.7]
HMPREF0675_5164: low molecular weight phosphotyrosine protein phosphatase [K25307; EC 3.1.3.48]
HMPREF0675_3162: UDP-N-acetylglucosamine 2-epimerase [K01791; EC 5.1.3.14]
